A KEGG organism pathway
Organism: Lysobacter sp. CW239 (Prokaryotes > Bacteria > other Gammaproteobacteria > Lysobacter)
The steps and any description are KEGG's general ones. This genome's genes are matched to them by orthology.
Only part of this genome's gene assignments is listed here.

[Genes]
- rpoA (H2514_02910): DNA-directed RNA polymerase subunit alpha [K03040; EC 2.7.7.6]
- rpoB (H2514_02755): DNA-directed RNA polymerase subunit beta [K03043; EC 2.7.7.6]
- rpoC (H2514_02760): DNA-directed RNA polymerase subunit beta' [K03046; EC 2.7.7.6]
- rpoZ (H2514_10840): DNA-directed RNA polymerase subunit omega [K03060; EC 2.7.7.6]

The pathway described above: RNA polymerase - Lysobacter sp. CW239
KEGG pathway lyw03020
Class: Genetic Information Processing > Transcription
